A KEGG organism pathway
Organism: Curtobacterium sp. MR_MD2014 (Prokaryotes > Bacteria > Actinomycetota > Curtobacterium)
Projected from a reference pathway through KEGG orthologs, so not all of it need apply to this organism.

## Reactions
  Digalactosylceramide => Galactosylceramide. Digalactosylceramide + H2O <=> Galactosylceramide + D-Galactose (R04019, EC 3.2.1.22). Catalysed by alpha-galactosidase: NI26_01030, NI26_07535; alpha-galactosidase: NI26_01005, NI26_11735.
  Gangliotriaosylceramide-II3 sulfate => Lactosylceramide sulfate. Gangliotriaosylceramide-II3 sulfate + H2O <=> Lactosylceramide sulfate + N-Acetyl-D-galactosamine (R12963, EC 3.2.1.52). Catalysed by hexosaminidase: NI26_00230.
  Globoside => alpha-D-Galactosyl-(1->4)-beta-D-galactosyl-(1->4)-beta-D-glucosyl-(1<->1)-ceramide. alpha-D-Galactosyl-(1->4)-beta-D-galactosyl-(1->4)-beta-D-glucosyl-(1<->1)-ceramide + N-Acetyl-D-galactosamine <=> Globoside + H2O (R04184, EC 3.2.1.52). Catalysed by hexosaminidase: NI26_00230.
  alpha-D-Galactosyl-(1->4)-beta-D-galactosyl-(1->4)-beta-D-glucosyl-(1<->1)-ceramide => Lactosylceramide. alpha-D-Galactosyl-(1->4)-beta-D-galactosyl-(1->4)-beta-D-glucosyl-(1<->1)-ceramide + H2O <=> D-Galactose + Lactosylceramide (R03618, EC 3.2.1.22). Catalysed by alpha-galactosidase: NI26_01030, NI26_07535; alpha-galactosidase: NI26_01005, NI26_11735.
  N-Acetyl-D-galactosaminyl-(N-acetylneuraminyl)-D-galactosyl-D-glucosylceramide => GM3. N-Acetyl-D-galactosaminyl-(N-acetylneuraminyl)-D-galactosyl-D-glucosylceramide + H2O <=> GM3 + N-Acetyl-D-galactosamine (R04586, EC 3.2.1.52). Catalysed by hexosaminidase: NI26_00230.
  GA2 => Lactosylceramide. GA2 + H2O <=> Lactosylceramide + N-Acetyl-D-galactosamine (R03492, EC 3.2.1.52). Catalysed by hexosaminidase: NI26_00230.

Name of this pathway: Sphingolipid metabolism - Curtobacterium sp. MR_MD2014
KEGG pathway cum00600
Class: Metabolism > Lipid metabolism
